Pathway: Flagellar assembly - Borreliella burgdorferi B31
KEGG pathway bbu02040
Organism: Borreliella burgdorferi B31 (Prokaryotes > Bacteria > Spirochaetota > Borreliella)
Genes are placed on KEGG's reference pathway by orthology. The organism may not use every step.
Class: Cellular Processes > Cell motility

## Genes
- fliE (BB_0292): flagellar hook-basal body complex protein (FliE) [K02408]
- fliF (BB_0291): flagellar M-ring protein FliF [K02409]
- fliG (BB_0290): flagellar motor switch protein FliG [K02410]
- BB_0221: flagellar motor switch protein [K02410]
- BB_0289: flagellar assembly protein FliH [K02411]
- fliI (BB_0288): flagellar protein export ATPase FliI [K02412; EC 7.4.2.8]
- fliL (BB_0279): flagellar basal body-associated protein FliL [K02415]
- fliM (BB_0278): flagellar motor switch protein FliM [K02416]
- BB_0277: flagellar switch protein FliY [K02417]
- BB_0276: flagellar protein FliZ [K02418]
- fliP (BB_0275): flagellar biosynthetic protein FliP [K02419]
- fliQ (BB_0274): flagellar biosynthetic protein FliQ [K02420]
- fliR (BB_0273): flagellar biosynthetic protein FliR [K02421]
- flhA (BB_0271): flagellar biosynthesis protein FlhA [K02400]
- flhB (BB_0272): flagellar biosynthetic protein FlhB [K02401]
- flgB (BB_0294): flagellar basal-body rod protein FlgB [K02387]
- flgC (BB_0293): flagellar basal-body rod protein FlgC [K02388]
- flgD (BB_0284): flagellar hook capping protein [K02389]
- BB_0283: flagellar hook protein FlgE [K02390]
- BB_0775: flagellar hook-basal body complex protein [K02391]
- flgG (BB_0774): flagellar basal-body rod protein FlgG [K02392]
- BB_0772: flagellar P-ring protein (Basal body P-ring protein) [K02394]
- BB_0771a: hypothetical protein [K02395]
- BB_0147: p41 [K02406]
- fliS (BB_0550): flagellar protein FliS [K02422]
- BB_0281: chemotaxis protein MotA (Motility protein A) [K02556]
- BB_0280: flagellar motor apparatus [K02557]
- BB_0712: RNA polymerase sigma factor RpoD (Sigma-70) [K03086]
- rpoN (BB_0450): RNA polymerase sigma-54 factor [K03092]
